One subsystem of 45067.5 (emmamglass/PATHGENN), a genome-scale metabolic model of Legionella lansingensis: 5 reactions and 10 genes.
The model file names no subsystems; reactions are grouped by the subsystem or pathway that their identifiers have in BiGG, VMH, KEGG or MetaCyc, so a group may be only a fragment of its pathway.
Gene identifiers with a prefix, such as ret:RHE_CH02884, appear to be sequence matches in KEGG and can belong to other species.

reaction | equation | compartment | EC | gene rule | PMID
3,4-Dihydroxyphenylglycolaldehyde Reductase | 3,4-Dihydroxymandelaldehyde + NADH + H+ <-> 3,4-Dihydroxyphenylethyleneglycol + NAD | cytosol | 1.1.1.1 | ret:RHE_CH02884 or llg:44548918_01117 or reh:H16_B1699 or btro:FJR70_10400 or hya:HY04AAS1_1631 or rpe:RPE_2019 | -
5-Carboxymethyl-2-Hydroxymuconate Delta2,Delta4-2-Oxo,Delta3-Isomerase | 5-Carboxymethyl-2-hydroxymuconate <-> 5-Carboxy-2-oxohept-3-enedioate | cytosol | 5.3.3.10 | llg:44548918_00943 | -
Homogentisate 1,2-dioxygenase | O2 + Homogentisate -> 4-Maleylacetoacetate + H+ | cytosol | 1.13.11.5 | llg:44548918_00993 | -
Maleylacetoacetate Isomerase, Nucleus | 4-Maleylacetoacetate <-> Fumarylacetoacetate | cytosol | 5.2.1.2 | llg:44548918_01845 | -
4-Fumarylacetoacetate fumarylhydrola | Fumarylacetoacetate + H2O -> H+ + Fumarate + Acetoacetate | cytosol | 3.7.1.2 | llg:44548918_01844 | -

Genes: ret:RHE_CH02884, llg:44548918_01117, reh:H16_B1699, btro:FJR70_10400, hya:HY04AAS1_1631, rpe:RPE_2019, llg:44548918_00943, llg:44548918_01844, llg:44548918_00993, llg:44548918_01845

Subsystem: Tyrosine metabolism